Lactobacillus murinus DSM 20452 = NBRC 14221 (Tjmoutinho/Lactobacillus): Naphthalene degradation
Organism: Ligilactobacillus murinus DSM 20452 = NBRC 14221
7 reactions and 6 genes.
The model file names no subsystems; reactions are grouped by the subsystem or pathway that their identifiers have in BiGG, VMH, KEGG or MetaCyc, so a group may be only a fragment of its pathway.

reaction | equation | compartment | EC | gene rule | PMID
rxn04723_c: rxn04723 | H2O + NAD + 3-Methylsalicylaldehyde <=> NADH + 2 H+ + 3-Methylsalicylate | cytosol | 1.2.1.- | 1423772_._4_._peg_._421 | -
rxn04736_c: (2-naphthyl)methanol:NAD+ oxidoreductase | NAD + (2-Naphthyl)methanol <=> NADH + H+ + 2-Naphthaldehyde | cytosol | 1.1.1.1 | 1423772_._4_._peg_._1296 or 1423772_._4_._peg_._1564 or 1423772_._4_._peg_._1963 or 1423772_._4_._peg_._1964 or 1423772_._4_._peg_._1994 | -
rxn04737_c: rxn04737 | H2O + NAD + 2-Naphthaldehyde <=> NADH + 2 H+ + 2-Naphthoic acid | cytosol | 1.2.1.- | 1423772_._4_._peg_._421 | -
rxn02107_c: salicylaldehyde:NAD+ oxidoreductase | H2O + NAD + Salicylaldehyde <=> NADH + 2 H+ + SALC | cytosol | 1.2.1.-, 1.2.1.65 | 1423772_._4_._peg_._421 | -
rxn04726_c: 1-hydroxymethylnaphthalene:NAD+ oxidoreductase | NAD + 1-Naphthalenemethanol <=> NADH + H+ + 1-Naphthaldehyde | cytosol | 1.1.1.1 | 1423772_._4_._peg_._1296 or 1423772_._4_._peg_._1564 or 1423772_._4_._peg_._1963 or 1423772_._4_._peg_._1964 or 1423772_._4_._peg_._1994 | -
rxn04727_c: rxn04727 | H2O + NAD + 1-Naphthaldehyde <=> NADH + 2 H+ + 1-Naphthoic acid | cytosol | 1.2.1.- | 1423772_._4_._peg_._421 | -
rxn04744_c: rxn04744 | H2O + NAD + 4-Hydroxymethylsalicylaldehyde <=> NADH + 2 H+ + 4-Hydroxymethylsalicylate | cytosol | 1.2.1.- | 1423772_._4_._peg_._421 | -

Genes: 1423772_._4_._peg_._421, 1423772_._4_._peg_._1296, 1423772_._4_._peg_._1564, 1423772_._4_._peg_._1963, 1423772_._4_._peg_._1964, 1423772_._4_._peg_._1994